One subsystem of EMBL GEMs Christensenella timonensis Marseille P2437, a genome-scale metabolic model of Christensenella timonensis Marseille P2437: 4 reactions.
The model file names no subsystems; reactions are grouped by the subsystem or pathway that their identifiers have in BiGG, VMH, KEGG or MetaCyc, so a group may be only a fragment of its pathway.

1. Galactosyltransferase LPS O antigen biosynthesis
   Undecaprenyl phosphate + UDPgalactose → UMP + Undecaprenyl-diphosphate-galactose  (cytosol)

2. Rhamnosyl transferase LPS O antigen biosynthesis
   DTDP-L-rhamnose + Undecaprenyl-diphosphate-galactose → DTDP + H+ + Undecaprenyl-diphosphate-galactose-rhamnose  (cytosol)

3. Mannosyl transferase LPS O antigen biosynthesis
   GDP-D-mannose + Undecaprenyl-diphosphate-galactose-rhamnose → GDP + H+ + Undecaprenyl-diphosphate-galactose-rhamnose-mannose  (cytosol)

4. Abequosyl transferase LPS O antigen biosynthesis
   Undecaprenyl-diphosphate-galactose-rhamnose-mannose + CDP-abequose → CDP + H+ + Undecaprenyl diphosphate galactose-rhamnose-mannose-abequose  (cytosol)

Subsystem: Lipopolysaccharide Biosynthesis / Recycling